# Pentose phosphate pathway - Staphylococcus aureus subsp. aureus ST228/16035 (MRSA)
KEGG pathway sauq00030
Organism: Staphylococcus aureus subsp. aureus ST228/16035 (MRSA) (Prokaryotes > Bacteria > Bacilli > Staphylococcus)
Projected from a reference pathway through KEGG orthologs, so not all of it need apply to this organism.
Class: Metabolism > Carbohydrate metabolism

The pentose phosphate pathway is a process of glucose turnover that produces NADPH as reducing equivalents and pentoses as essential parts of nucleotides. There are two different phases in the pathway. One is irreversible oxidative phase in which glucose-6P is converted to ribulose-5P by oxidative decarboxylation, and NADPH is generated. The other is reversible non-oxidative phase in which phosphorylated sugars are interconverted to generate xylulose-5P, ribulose-5P, and ribose-5P. Phosphoribosyl pyrophosphate (PRPP) formed from ribose-5P is an activated compound used in the biosynthesis of histidine and purine/pyrimidine nucleotides. This pathway map also shows the Entner-Doudoroff pathway where 6-P-gluconate is dehydrated and then cleaved into pyruvate and glyceraldehyde-3P.

[Pentose phosphate pathway (Pentose phosphate cycle) (module M00004, complete in this genome)]
1. beta-D-Glucose 6-phosphate => D-Glucono-1,5-lactone 6-phosphate. beta-D-Glucose 6-phosphate + NADP+ <=> D-Glucono-1,5-lactone 6-phosphate + NADPH + H+ (R02736, EC 1.1.1.363, 1.1.1.49). Catalysed by glucose-6-phosphate 1-dehydrogenase: SAI4T8_1010940. Alternatively: beta-D-Glucose 6-phosphate + NAD+ <=> D-Glucono-1,5-lactone 6-phosphate + NADH + H+ (R10907, EC 1.1.1.363). Catalysed by glucose-6-phosphate 1-dehydrogenase: SAI4T8_1010940.
2. D-Glucono-1,5-lactone 6-phosphate => 6-Phospho-D-gluconate. D-Glucono-1,5-lactone 6-phosphate + H2O <=> 6-Phospho-D-gluconate (R02035, EC 3.1.1.31). Catalysed by 6-phosphogluconolactonase: SAI4T8_1014600.
3. 6-Phospho-D-gluconate => D-Ribulose 5-phosphate. 6-Phospho-D-gluconate + NADP+ <=> D-Ribulose 5-phosphate + CO2 + NADPH + H+ (R01528, EC 1.1.1.44). Catalysed by 6-phosphogluconate dehydrogenase: gnd (SAI4T8_1010990). Alternatively: 6-Phospho-D-gluconate + NAD+ <=> D-Ribulose 5-phosphate + CO2 + NADH + H+ (R10221, EC 1.1.1.343). Catalysed by 6-phosphogluconate dehydrogenase: gnd.
4. D-Ribulose 5-phosphate <=> D-Xylulose 5-phosphate (R01529, EC 5.1.3.1). Catalysed by ribulose-phosphate 3-epimerase: cfxE (SAI4T8_1008710).
5. From the product of step 3: D-Ribulose 5-phosphate <=> D-Ribose 5-phosphate. D-Ribose 5-phosphate <=> D-Ribulose 5-phosphate (R01056, EC 5.3.1.6). Catalysed by ribose 5-phosphate isomerase A: rpiA (SAI4T8_1017300).
6. D-Ribose 5-phosphate + D-Xylulose 5-phosphate <=> Sedoheptulose 7-phosphate + D-Glyceraldehyde 3-phosphate. Sedoheptulose 7-phosphate + D-Glyceraldehyde 3-phosphate <=> D-Ribose 5-phosphate + D-Xylulose 5-phosphate (R01641, EC 2.2.1.1). Catalysed by transketolase: tktA (SAI4T8_1009630).
7. Sedoheptulose 7-phosphate + D-Glyceraldehyde 3-phosphate <=> D-Erythrose 4-phosphate + D-Fructose 6-phosphate (R08575, EC 2.2.1.2). Catalysed by transaldolase: SAI4T8_1013080.
8. D-Erythrose 4-phosphate + D-Xylulose 5-phosphate <=> D-Fructose 6-phosphate + D-Glyceraldehyde 3-phosphate. D-Fructose 6-phosphate + D-Glyceraldehyde 3-phosphate <=> D-Erythrose 4-phosphate + D-Xylulose 5-phosphate (R01067, EC 2.2.1.1). Catalysed by transketolase: tktA.
9. D-Fructose 6-phosphate <=> alpha-D-Glucose 6-phosphate. alpha-D-Glucose 6-phosphate <=> D-Fructose 6-phosphate (R13199, EC 5.3.1.9). Catalysed by glucose-6-phosphate isomerase: SAI4T8_1006730.
10. alpha-D-Glucose 6-phosphate <=> beta-D-Glucose 6-phosphate (R02739, EC 5.3.1.9). Catalysed by glucose-6-phosphate isomerase: SAI4T8_1006730.

[Formaldehyde assimilation, ribulose monophosphate pathway (module M00345, complete in this genome)]
1. D-Ribulose 5-phosphate + Formaldehyde <=> D-arabino-Hex-3-ulose 6-phosphate (R05338, EC 4.1.2.43). Catalysed by 3-hexulose-6-phosphate synthase: SAI4T8_1004400.
2. D-arabino-Hex-3-ulose 6-phosphate <=> D-Fructose 6-phosphate (R05339, EC 5.3.1.27). Catalysed by 6-phospho-3-hexuloisomerase: SAI4T8_1004410.
3. D-Fructose 6-phosphate => D-Fructose 1,6-bisphosphate. ATP + D-Fructose 6-phosphate <=> ADP + D-Fructose 1,6-bisphosphate (R00756, EC 2.7.1.11). Catalysed by 6-phosphofructokinase 1: pfkA (SAI4T8_1012390).
4. D-Fructose 1,6-bisphosphate <=> D-Glyceraldehyde 3-phosphate. D-Fructose 1,6-bisphosphate <=> Glycerone phosphate + D-Glyceraldehyde 3-phosphate (R01068, EC 4.1.2.13). Catalysed by fructose-bisphosphate aldolase, class I: fda (SAI4T8_1019470); fructose-bisphosphate aldolase, class II: SAI4T8_1015660.

[Further reactions]
  D-Ribose 5-phosphate <=> 5-Phospho-alpha-D-ribose 1-diphosphate. ATP + D-Ribose 5-phosphate <=> AMP + 5-Phospho-alpha-D-ribose 1-diphosphate (R01049, EC 2.7.6.1). Catalysed by ribose-phosphate pyrophosphokinase: prs (SAI4T8_1003710).
  D-Fructose 1,6-bisphosphate => D-Fructose 6-phosphate. D-Fructose 1,6-bisphosphate + H2O <=> D-Fructose 6-phosphate + Orthophosphate (R00762, EC 3.1.3.11). Catalysed by fructose-1,6-bisphosphatase III: fbp (SAI4T8_1018740).
  alpha-D-Glucose 6-phosphate <=> beta-D-Fructose 6-phosphate (R02740, EC 5.3.1.9). Catalysed by glucose-6-phosphate isomerase: SAI4T8_1006730.
  D-Gluconic acid => 6-Phospho-D-gluconate. ATP + D-Gluconic acid <=> ADP + 6-Phospho-D-gluconate (R01737, EC 2.7.1.12). Catalysed by gluconokinase: gntK (SAI4T8_1018640).
  D-Ribose <=> D-Ribose 5-phosphate. ATP + D-Ribose <=> ADP + D-Ribose 5-phosphate (R01051, EC 2.7.1.15). Catalysed by ribokinase: rbsK (SAI4T8_1002080).
  alpha-D-Ribose 1-phosphate <=> D-Ribose 5-phosphate (R01057, EC 5.4.2.2, 5.4.2.7). Catalysed by phosphoglucomutase: SAI4T8_1018560; phosphopentomutase: drm (SAI4T8_1000940).
  2-Deoxy-D-ribose 1-phosphate <=> 2-Deoxy-D-ribose 5-phosphate (R02749, EC 5.4.2.7). Catalysed by phosphopentomutase: drm.
  2-Deoxy-D-ribose 5-phosphate <=> D-Glyceraldehyde 3-phosphate. 2-Deoxy-D-ribose 5-phosphate <=> D-Glyceraldehyde 3-phosphate + Acetaldehyde (R01066, EC 4.1.2.4). Catalysed by deoxyribose-phosphate aldolase: deoC2 (SAI4T8_1015770), deoC1 (SAI4T8_1000930).
  Deoxyribose <=> 2-Deoxy-D-ribose 5-phosphate. 2-Deoxy-D-ribose 5-phosphate + ADP <=> Deoxyribose + ATP (R02750, EC 2.7.1.15). Catalysed by ribokinase: rbsK.

[Compounds on the reference map, across all species]
Pyruvate; D-Glucose; D-Fructose 6-phosphate; D-Ribose 5-phosphate; D-Glyceraldehyde 3-phosphate; 5-Phospho-alpha-D-ribose 1-diphosphate; D-Ribose; 3-Phospho-D-glycerate; D-Glucono-1,5-lactone; D-Ribulose 5-phosphate; 2-Dehydro-3-deoxy-D-gluconate; beta-D-Glucose; D-Xylulose 5-phosphate; D-Gluconic acid; D-Glycerate; D-Erythrose 4-phosphate; 6-Phospho-D-gluconate; D-Fructose 1,6-bisphosphate; D-Glyceraldehyde; alpha-D-Ribose 1-phosphate; 2-Phospho-D-glycerate; alpha-D-Glucose 6-phosphate; 2-Deoxy-D-ribose 1-phosphate; 2-Deoxy-D-ribose 5-phosphate; D-Ribose 1,5-bisphosphate; beta-D-Glucose 6-phosphate; D-Ribulose 1,5-bisphosphate; 6-Phospho-2-dehydro-D-gluconate; D-Glucono-1,5-lactone 6-phosphate; Deoxyribose; Sedoheptulose; 2-Amino-2-deoxy-D-gluconate; 2-Dehydro-3-deoxy-6-phospho-D-gluconate; Sedoheptulose 7-phosphate; D-arabino-Hex-3-ulose 6-phosphate; 2-Keto-D-gluconic acid; D-Glucosaminate-6-phosphate

[Modules complete in this genome]
  Formaldehyde assimilation, ribulose monophosphate pathway (M00345)
  Pentose phosphate pathway (Pentose phosphate cycle) (M00004)
  PRPP biosynthesis, ribose-5P => PRPP (M00005)
  Pentose phosphate pathway, oxidative phase, glucose-6P => ribulose-5P (M00006)
  Pentose phosphate pathway, non-oxidative phase, fructose-6P => ribose-5P (M00007)
  Pentose phosphate pathway, archaea, fructose-6P => ribose-5P (M00580)

[Related pathways]
  Glycolysis / Gluconeogenesis; Pentose and glucuronate interconversions; Galactose metabolism; Purine metabolism; Pyrimidine metabolism; Histidine metabolism; Glyoxylate and dicarboxylate metabolism; Vitamin B6 metabolism
